Pseudomonas_mandelii (AuReMe/HoloInteract): coenzyme A biosynthesis II (eukaryotic)
Organism: Pseudomonas mandelii
3 reactions and 3 genes.

1. bifunctional phosphopantothenoylcysteine decarboxylase/phosphopantothenate--cysteine ligase CoaBC (P-PANTOCYSDECARB-RXN)
   H+ + (R)-4'-phosphopantothenoyl-L-cysteine → 4'-phosphopantetheine + CO2  (cytosol)
   Genes: K3369_RS00110

2. pantetheine-phosphate adenylyltransferase (PANTEPADENYLYLTRAN-RXN)
   H+ + 4'-phosphopantetheine + ATP → 3'-dephospho-CoA + diphosphate  (cytosol)
   Genes: K3369_RS29865

3. dephospho-CoA kinase (DEPHOSPHOCOAKIN-RXN)
   3'-dephospho-CoA + ATP → CoA + ADP + H+  (cytosol)
   Genes: K3369_RS26895

Genes: K3369_RS26895, K3369_RS00110, K3369_RS29865